Cardiolipin Biosynthesis CL(i-12:0/a-13:0/18:2(9Z,11Z)/20:0) (SMP0350547)

Organism: Homo sapiens
Category: Metabolite Pathway / Metabolic

Description:
Cardiolipin (CL) is an important component of the inner mitochondrial membrane where it constitutes about 20% of the total lipid composition. It is essential for the optimal function of numerous enzymes that are involved in mitochondrial energy metabolism (Wikipedia). Cardiolipin biosynthesis occurs mainly in the mitochondria, but there also exists an alternative synthesis route for CDP-diacylglycerol that takes place in the endoplasmic reticulum. This second route may supplement this pathway. All membrane-localized enzymes are coloured dark green in the image. First, dihydroxyacetone phosphate (or glycerone phosphate) from glycolysis is used by the cytosolic enzyme glycerol-3-phosphate dehydrogenase [NAD(+)] to synthesize sn-glycerol 3-phosphate. Second, the mitochondrial outer membrane enzyme glycerol-3-phosphate acyltransferase esterifies an acyl-group to the sn-1 position of sn-glycerol 3-phosphate to form 1-acyl-sn-glycerol 3-phosphate (lysophosphatidic acid or LPA). Third, the enzyme 1-acyl-sn-glycerol-3-phosphate acyltransferase converts LPA into phosphatidic acid (PA or 1,2-diacyl-sn-glycerol 3-phosphate) by esterifying an acyl-group to the sn-2 position of the glycerol backbone. PA is then transferred to the inner mitochondrial membrane to continue cardiolipin synthesis. Fourth, magnesium-dependent phosphatidate cytidylyltransferase catalyzes the conversion of PA into CDP-diacylglycerol. Fifth, CDP-diacylglycerol--glycerol-3-phosphate 3-phosphatidyltransferase synthesizes phosphatidylglycerophosphate (PGP). Sixth, phosphatidylglycerophosphatase and protein-tyrosine phosphatase dephosphorylates PGP to form phosphatidylglycerol (PG). Last, cardiolipin synthase catalyzes the synthesis of cardiolipin by transferring a phosphatidyl group from a second CDP-diacylglycerol to PG. It requires a divalent metal cation cofactor.

Reactions among these elements:
1. Dihydroxyacetone phosphate + NADH => Glycerol 3-phosphate + NAD; catalyst: Glycerol-3-phosphate dehydrogenase [NAD(+)], cytoplasmic (GPD1)
2. Isododecanoyl-CoA + Glycerol 3-phosphate => Coenzyme A + LysoPA(i-12:0/0:0); catalyst: Glycerol-3-phosphate acyltransferase (GPAM)
3. LysoPA(i-12:0/0:0) + Anteisotridecanoyl-CoA => PA(i-12:0/a-13:0) + Coenzyme A; catalyst: 1-Acyl-sn-glycerol-3-phosphate acyltransferase epsilon (AGPAT5)
4. Cytidine triphosphate + PA(i-12:0/a-13:0) => Pyrophosphate + CDP-DG(i-12:0/a-13:0); catalyst: Phosphatidate cytidylyltransferase 2 (CDS2)
5. CDP-DG(i-12:0/a-13:0) + Glycerol 3-phosphate => PGP(i-12:0/a-13:0) + Cytidine monophosphate; catalyst: CDP-diacylglycerol--glycerol-3-phosphate 3-phosphatidyltransferase, mitochondrial (PGS1)

Proteins:
Glycerol-3-phosphate dehydrogenase [NAD(+)], cytoplasmic (GPD1, P21695); 1-Acyl-sn-glycerol-3-phosphate acyltransferase epsilon (AGPAT5, Q9NUQ2); Phosphatidate cytidylyltransferase 2 (CDS2, O95674); CDP-diacylglycerol--glycerol-3-phosphate 3-phosphatidyltransferase, mitochondrial (PGS1, Q32NB8); Phosphatidylglycerophosphatase and protein-tyrosine phosphatase 1 (PTPMT1, Q8WUK0); Cardiolipin synthase (CRLS1, Q9UJA2); Glycerol-3-phosphate acyltransferase

Genes in the diagram:
GPAM

Metabolites:
Anteisotridecanoyl-CoA; CDP-DG(i-12:0/a-13:0); Coenzyme A; Cytidine monophosphate; Cytidine triphosphate; Dihydroxyacetone phosphate; Glycerol 3-phosphate; Hydrogen Ion; Isododecanoyl-CoA; LysoPA(i-12:0/0:0); NAD; NADH; PA(i-12:0/a-13:0); PG(16:0/16:0); PGP(i-12:0/a-13:0); Phosphate; Pyrophosphate; Water

References:
PMID 16678169, PMID 21173190, PMID 22409430, PMID 16460752, PMID 24549054, PMID 7772607, PMID 14702039, PMID 17974005